One subsystem of 47246.0 (lanl/friendlyNets), a genome-scale metabolic model of [Clostridium] viride: 55 reactions and 33 genes.
The model file names no subsystems; reactions are grouped by the subsystem or pathway that their identifiers have in BiGG, VMH, KEGG or MetaCyc, so a group may be only a fragment of its pathway.

reaction | equation | compartment | EC | gene rule | PMID
XTP pyrophosphohydrolase | XTP + H2O => XMP + PPi + 2 H+ | cytosol | 3.6.1.-, 3.6.1.19, 3.6.1.66 | HIT79283.1 | -
IMP:NAD+ oxidoreductase | H2O + NAD + IMP <=> NADH + H+ + XMP | cytosol | 1.1.1.205 | HIT80585.1 | -
guanosine-3',5'-bis(diphosphate) 3'-diphosphohydrolase | Guanosine 3',5'-bis(diphosphate) + H2O => GDP + PPi | cytosol | 3.1.7.2 | HIT79792.1 | -
Inosine 5'-triphosphate pyrophosphohydrolase | ITP + H2O => PPi + 2 H+ + IMP | cytosol | 3.6.1.-, 3.6.1.19, 3.6.1.8 | HIT79283.1 | -
IMP:L-aspartate ligase (GDP-forming) | GTP + L-Aspartate + IMP => Phosphate + GDP + 2 H+ + Adenylosuccinate | cytosol | 6.3.4.4 | HIT78744.1 | -
N6-(1,2-dicarboxyethyl)AMP AMP-lyase (fumarate-forming) | Adenylosuccinate <=> Fumarate + AMP | cytosol | 4.3.2.2 | HIT80297.1 or HIT80297.1 | -
1-(5'-Phosphoribosyl)-5-amino-4-(N-succinocarboxamide)-imidazole AMP-lyase | SAICAR <=> H+ + Fumarate + AICAR | cytosol | 4.3.2.2 | HIT80297.1 | -
1-(5'-Phosphoribosyl)-5-amino-4-imidazolecarboxamide:pyrophosphate phosphoribosyltransferase | AICAR + PPi + H+ <=> 5-Amino-4-imidazolecarboxyamide + PRPP | cytosol | 2.4.2.7 | HIT78805.1 | -
IMP:diphosphate phospho-D-ribosyltransferase | PRPP + HYXN => PPi + H+ + IMP | cytosol | 2.4.2.8 | HIT78914.1 | -
IMP 1,2-hydrolase (decyclizing) | H2O + IMP <=> FAICAR | cytosol | 2.1.2.3, 3.5.4.10 | HIT79351.1 | -
10-Formyltetrahydrofolate:5'-phosphoribosyl-5-amino-4-imidazolecarboxamide formyltransferase | 10-Formyltetrahydrofolate + AICAR <=> Tetrahydrofolate + FAICAR | cytosol | 2.1.2.3 | HIT79352.1 | -
10-Formyltetrahydrofolate:5'-phosphoribosylglycinamide formyltransferase | 10-Formyltetrahydrofolate + GAR <=> H+ + Tetrahydrofolate + N-Formyl-GAR | cytosol | 2.1.2.2 | HIT79350.1 | -
5'-Phosphoribosylformylglycinamide:L-glutamine amido-ligase (ADP-forming) | H2O + ATP + L-Glutamine + N-Formyl-GAR => ADP + Phosphate + L-Glutamate + H+ + 5'-Phosphoribosylformylglycinamidine | cytosol | 6.3.5.3 | HIT79310.1 and HIT79310.1 | -
2-(Formamido)-N1-(5-phosphoribosyl)acetamidine cyclo-ligase (ADP-forming) | 5'-Phosphoribosylformylglycinamidine + ATP => AIR + ADP + Phosphate + H+ | cytosol | 6.3.3.1 | HIT79349.1 | -
AMP:diphosphate phospho-D-ribosyltransferase | PRPP + Adenine => PPi + AMP + H+ | cytosol | 2.4.2.7, 2.4.2.8 | HIT78805.1 | -
5-phosphoribosylamine:diphosphate phospho-alpha-D-ribosyltransferase (glutamate-amidating) | H2O + L-Glutamine + PRPP => 5-Phosphoribosylamine + PPi + L-Glutamate + H+ | cytosol | 2.4.2.14 | HIT79303.1 or HIT79199.1 | -
5-Phospho-D-ribosylamine:glycine ligase (ADP-forming) | ATP + Glycine + 5-Phosphoribosylamine => ADP + Phosphate + H+ + GAR | cytosol | 6.3.4.13 | HIT79354.1 | -
GMP:diphosphate 5-phospho-alpha-D-ribosyltransferase | PRPP + Guanine => PPi + H+ + GMP | cytosol | 2.4.2.22, 2.4.2.7, 2.4.2.8 | HIT78914.1 | -
ATP:GMP phosphotransferase | ATP + H+ + GMP <=> ADP + GDP | cytosol | 2.7.4.8 | HIT80128.1 | -
XMP:pyrophosphate phosphoribosyltransferase | PRPP + XAN => PPi + H+ + XMP | cytosol | 2.4.2.22, 2.4.2.8 | HIT80582.1 | -
2'-Deoxyguanosine 5'-triphosphate:oxydized-thioredoxin 2'-oxidoreductase | GTP + trdrd => H2O + dGTP + trdox | cytosol | 1.17.4.2 | HIT79639.1 or HIT78971.1 or HIT80335.1 | -
dGTP:pyruvate 2-O-phosphotransferase | dGTP + Pyruvate <=> dGDP + Phosphoenolpyruvate + H+ | cytosol | 2.7.1.40 | HIT80172.1 | -
dATP:pyruvate 2-O-phosphotransferase | Pyruvate + dATP <=> Phosphoenolpyruvate + H+ + dADP | cytosol | 2.7.1.40 | HIT80172.1 | -
ATP:(d)GMP phosphotransferase | dGMP + ATP + H+ <=> ADP + dGDP | cytosol | 2.7.4.12, 2.7.4.8 | HIT80128.1 | -
2'-Deoxyguanosine 5'-triphosphate diphosphohydrolase | H2O + dGTP => PPi + 2 H+ + dGMP | cytosol | 3.6.1.-, 3.6.1.19 | HIT79799.1 | -
Xanthosine ribohydrolase | Xanthosine + H2O <=> D-Ribose + XAN | cytosol | 3.2.2.1, 3.2.2.8 | HIT80176.1 or HIT79835.1 | -
Inosine ribohydrolase | H2O + Inosine <=> D-Ribose + HYXN | cytosol | 3.2.2.1, 3.2.2.2, 3.2.2.8 | HIT80176.1 or HIT79835.1 | -
Guanosine ribohydrolase | H2O + Guanosine <=> D-Ribose + Guanine | cytosol | 3.2.2.1, 3.2.2.8 | HIT80176.1 or HIT79835.1 | -
guanosine:phosphate alpha-D-ribosyltransferase | Guanosine + Phosphate <=> Guanine + Ribose 1-phosphate | cytosol | 2.4.2.1, 2.4.2.15 | HIT79941.1 | -
Deoxyguanosine:orthophosphate ribosyltransferase | Deoxyguanosine + Phosphate <=> Guanine + deoxyribose-1-phosphate | cytosol | 2.4.2.1, 2.4.2.4 | HIT79941.1 | -
Deoxyadenosine:orthophosphate ribosyltransferase | Deoxyadenosine + Phosphate <=> Adenine + deoxyribose-1-phosphate | cytosol | 2.4.2.1 | HIT79941.1 | -
Adenosine:phosphate alpha-D-ribosyltransferase | Adenosine + Phosphate <=> Adenine + Ribose 1-phosphate | cytosol | 2.4.2.1 | HIT79941.1 | -
inosine:phosphate alpha-D-ribosyltransferase | Phosphate + Inosine <=> Ribose 1-phosphate + HYXN | cytosol | 2.4.2.1, 2.4.2.15 | HIT79941.1 | -
Deoxyinosine:orthophosphate ribosyltransferase | Deoxyinosine + Phosphate <=> HYXN + deoxyribose-1-phosphate | cytosol | 2.4.2.1, 2.4.2.4 | HIT79941.1 | -
Xanthosine:orthophosphate ribosyltransferase | Phosphate + Xanthosine <=> XAN + Ribose 1-phosphate | cytosol | 2.4.2.-, 2.4.2.1 | HIT79941.1 | -
5-carboxyamino-1-(5-phospho-D-ribosyl)imidazole carboxymutase | 5-phosphoribosyl-5-carboxyaminoimidazole <=> 5'-Phosphoribosyl-4-carboxy-5-aminoimidazole | cytosol | 5.4.99.18 | HIT79347.1 | -
1-(5-Phosphoribosyl)-5-amino-4-carboxyimidazole:L-aspartate ligase (ADP-forming) | 5'-Phosphoribosyl-4-carboxy-5-aminoimidazole + ATP + L-Aspartate => SAICAR + ADP + Phosphate + H+ | cytosol | 6.3.2.6 | HIT79348.1 | -
ADPribose ribophosphohydrolase | ADPribose + H2O => AMP + 2 H+ + ribose-5-phosphate | cytosol | 3.6.1.-, 3.6.1.13, 3.6.1.21 | HIT78918.1 | -
GTP:pyruvate 2-O-phosphotransferase | Pyruvate + GTP => GDP + Phosphoenolpyruvate + H+ | cytosol | 2.7.1.40 | HIT80172.1 | -
ATP:GTP 3'-diphosphotransferase | ATP + GTP => Guanosine 5'-triphosphate,3'-diphosphate + AMP + 2 H+ | cytosol | 2.7.6.5 | HIT79792.1 | -
ATP diphosphate-lyase (cyclizing; 3',5'-cyclic-AMP-forming) | ATP => cAMP + PPi + H+ | cytosol | 4.6.1.1 | HIT79565.1 | -
GTP phosphohydrolase (vesicle-releasing) | H2O + GTP => Phosphate + GDP + H+ | cytosol | 3.6.1.15, 3.6.1.5, 3.6.5.1 | HIT80137.1 | -
GTP diphosphohydrolase (diphosphate-forming) | H2O + GTP => PPi + 2 H+ + GMP | cytosol | 3.6.1.19, 3.6.1.8 | HIT79799.1 | -
2'-Deoxyguanosine 5'-diphosphate:oxidized-thioredoxin 2'-oxidoreductase | GDP + trdrd => H2O + dGDP + trdox | cytosol | 1.17.4.1 | HIT79434.1 or HIT80001.1 | -
ATP diphosphohydrolase (diphosphate-forming) | H2O + ATP => PPi + AMP + 2 H+ | cytosol | 3.6.1.8 | HIT79799.1 | -
2'-Deoxyinosine-5'-triphosphate pyrophosphohydrolase | dITP + H2O => dIMP + PPi + 2 H+ | cytosol | 3.6.1.-, 3.6.1.19 | HIT79283.1 | -
Deoxyadenosine aminohydrolase | H2O + H+ + Deoxyadenosine => NH3 + Deoxyinosine | cytosol | 3.5.4.4 | HIT80519.1 | -
Adenosine aminohydrolase | H2O + H+ + Adenosine => NH3 + Inosine | cytosol | 3.5.4.4 | HIT80519.1 | -
2'-Deoxyadenosine 5'-triphosphate:oxydized-thioredoxin 2'-oxidoreductase | ATP + trdrd => H2O + dATP + trdox | cytosol | 1.17.4.2 | HIT79639.1 or HIT78971.1 or HIT80335.1 | -
rxn04457 | 5-Hydroxy-2-oxo-4-ureido-2,5-dihydro-1H-imidazole-5-carboxylate => (R)-Allantoin + CO2 | cytosol | - | - | -
ATP:AMP phosphotransferase | ATP + AMP + H+ => 2 ADP | cytosol | 2.7.4.3 | - | -
ATP:deoxyguanosine 5'-phosphotransferase | ATP + Deoxyguanosine => ADP + H+ + dGMP | cytosol | 2.7.1.113 | - | -
ATP:GDP phosphotransferase | ATP + GDP => ADP + GTP | cytosol | 2.7.4.6 | - | -
ATP:deoxyadenosine 5'-phosphotransferase | ATP + Deoxyadenosine => dAMP + ADP + H+ | cytosol | 2.7.1.76 | - | -
ATP:dAMP phosphotransferase | ATP + H+ + dAMP => ADP + dADP | cytosol | 2.7.4.11, 2.7.4.3 | - | -

Genes: HIT78914.1, HIT79941.1, HIT80297.1, HIT78805.1, HIT79283.1, HIT79792.1, HIT80172.1, HIT79639.1, HIT78971.1, HIT80335.1, HIT80176.1, HIT79835.1, HIT79303.1, HIT79199.1, HIT78744.1, HIT80128.1, HIT79348.1, HIT80582.1, HIT79351.1, HIT79347.1, HIT78918.1, HIT79354.1, HIT79565.1, HIT79349.1, HIT79352.1, HIT80585.1, HIT80137.1, HIT79799.1, HIT79310.1, HIT79434.1, HIT80001.1, HIT79350.1, HIT80519.1

Subsystem: Purine metabolism